Phenylalanine, tyrosine and tryptophan biosynthesis in an organism or community that the file does not name
Subsystem of allOutput (diCenzo-GC/S_meliloti_pSymA_swapping), a genome-scale metabolic model of an organism or community that the file does not name. It holds 19 reactions and 20 genes.
The model file names no subsystems; reactions are grouped by the subsystem or pathway that their identifiers have in BiGG, VMH, KEGG or MetaCyc, so a group may be only a fragment of its pathway.

reaction | equation | compartment | EC | gene rule | PMID
rxn01270_c0: L-Aspartate:2-oxoglutarate aminotransferase | Oxaloacetate + Pretyrosine <=> Prephenate + L-Aspartate | cytosol | 2.6.1.57, 2.6.1.78 | Annotation_Ak83.CDS.11580 or Annotation_Ak83.CDS.13525 | -
rxn01000_c0: Prephenate hydro-lyase (decarboxylating) | H+ + Prephenate => H2O + CO2 + Phenylpyruvate | cytosol | 4.2.1.51, 4.2.1.91 | Annotation_Ak83.CDS.14362 | -
rxn01268_c0: Prephenate:NAD+ oxidoreductase(decarboxylating) | NAD + Prephenate => NADH + CO2 + p-hydroxyphenylpyruvate | cytosol | 1.3.1.12 | Annotation_Ak83.CDS.13524 | -
rxn01269_c0: Prephenate:NADP+ oxidoreductase(decarboxylating) | NADP + Prephenate => NADPH + CO2 + p-hydroxyphenylpyruvate | cytosol | 1.3.1.13 | Annotation_Ak83.CDS.13524 | -
rxn01332_c0: Phosphoenolpyruvate:D-erythrose-4-phosphate | H2O + Phosphoenolpyruvate + D-Erythrose4-phosphate => H+ + Phosphate + DAHP | cytosol | 2.5.1.54, 4.1.2.15 | Annotation_Ak83.CDS.12575 | -
rxn02212_c0: 2-Dehydro-3-deoxy-D-arabino-heptonate 7-phosphate phosphate-lyase | DAHP => H+ + Phosphate + 5-Dehydroquinate | cytosol | 4.2.3.4 | Annotation_Ak83.CDS.13540 | -
rxn02213_c0: 3-Dehydroquinate hydro-lyase | 5-Dehydroquinate => H2O + 3-Dehydroshikimate | cytosol | 4.2.1.10 | Annotation_Ak83.CDS.11933 or (Annotation_Ak83.CDS.8325) | -
rxn01740_c0: Shikimate:NADP+ 5-oxidoreductase | NADP + Shikimate <=> NADPH + H+ + 3-Dehydroshikimate | cytosol | 1.1.1.25, 1.1.1.282 | Annotation_Ak83.CDS.14145 or Annotation_Ak83.CDS.9612 | -
rxn01739_c0: ATP:shikimate 3-phosphotransferase | ATP + Shikimate <=> ADP + 3-phosphoshikimate | cytosol | 2.7.1.71 | Annotation_Ak83.CDS.13541 | -
rxn02476_c0: Phosphoenolpyruvate:3-phosphoshikimate | Phosphoenolpyruvate + 3-phosphoshikimate => H+ + Phosphate + 5-O--1-Carboxyvinyl-3-phosphoshikimate | cytosol | 2.5.1.19 | Annotation_Ak83.CDS.14391 | -
rxn01255_c0: 5-O-(1-Carboxyvinyl)-3-phosphoshikimate phosphate-lyase | 5-O--1-Carboxyvinyl-3-phosphoshikimate => H+ + Phosphate + Chorismate | cytosol | 4.2.3.5 | Annotation_Ak83.CDS.11425 | -
rxn01256_c0: Chorismate pyruvatemutase | Chorismate => Prephenate | cytosol | 5.4.99.5 | Annotation_Ak83.CDS.14047 | -
rxn00726_c0: Chorismate pyruvate-lyase (amino-accepting) | NH3 + Chorismate => H2O + H+ + Pyruvate + Anthranilate | cytosol | 4.1.3.27 | Annotation_Ak83.CDS.13241 and Annotation_Ak83.CDS.13241 | -
rxn00791_c0: N-(5-Phospho-D-ribosyl)anthranilate:pyrophosphate | PRPP + Anthranilate => PPi + N-5-phosphoribosyl-anthranilate | cytosol | 2.4.2.18 | Annotation_Ak83.CDS.12381 | -
rxn02508_c0: N-(5-Phospho-beta-D-ribosyl)anthranilate ketol-isomerase | N-5-phosphoribosyl-anthranilate <=> 1-(2-carboxyphenylamino)-1-deoxyribulose 5-phosphate | cytosol | 5.3.1.24 | Annotation_Ak83.CDS.14168 | -
rxn02507_c0: 1-(2-Carboxyphenylamino)-1-deoxy-D-ribulose-5-phosphate | H+ + 1-(2-carboxyphenylamino)-1-deoxyribulose 5-phosphate => H2O + CO2 + Indoleglycerol phosphate | cytosol | 4.1.1.48 | Annotation_Ak83.CDS.12382 | -
rxn01682_c0: (1S,2R)-1-C-(indol-3-yl)glycerol 3-phosphate | Indoleglycerol phosphate <=> Glyceraldehyde3-phosphate + indol | cytosol | 4.1.2.8, 4.2.1.20 | Annotation_Ak83.CDS.14170 and Annotation_Ak83.CDS.14169 | -
rxn00474_c0: L-Serine hydro-lyase (adding indoleglycerol-phosphate) | L-Serine + indol => H2O + L-Tryptophan | cytosol | 4.2.1.122, 4.2.1.20 | Annotation_Ak83.CDS.14170 and Annotation_Ak83.CDS.14169 | -
rxn00727_c0: Chorismate pyruvate-lyase (amino-accepting) | L-Glutamine + Chorismate => H+ + Pyruvate + L-Glutamate + Anthranilate | cytosol | 4.1.3.27 | Annotation_Ak83.CDS.13241 and Annotation_Ak83.CDS.13241 | -